1302.83 (emmamglass/PATHGENN): Pyruvate metabolism
Organism: Streptococcus gordonii
9 reactions and 18 genes.
The model file names no subsystems; reactions are grouped by the subsystem or pathway that their identifiers have in BiGG, VMH, KEGG or MetaCyc, so a group may be only a fragment of its pathway.
Identifiers like soi:I872_01055 are KEGG genes, often of other species, which seem to stand in for this genome's matching genes.

reaction | equation | compartment | EC | gene rule | PMID
rxn00152_c: Pyruvate:oxygen 2-oxidoreductase (phosphorylating) | O2 + Phosphate + Pyruvate + H+ → Acetylphosphate + CO2 + H2O2 | cytosol | 1.2.3.3 | soi:I872_01055 | -
rxn34196_c: Acylphosphatase | H2O + Acetylphosphate → Phosphate + Acetate + H+ | cytosol | 3.6.1.7 | sgo:SGO_0522 | -
rxn33266_c: ATP:pyruvate, water phosphotransferase | H2O + ATP + Pyruvate → Phosphate + AMP + Phosphoenolpyruvate + 3 H+ | cytosol | 2.7.9.2 | cac:CA_C0801 or cac:CA_C0797 | -
rxn32421_c: Phosphoenolpyruvate Carboxylase | H2O + CO2 + Phosphoenolpyruvate ⇌ Phosphate + Oxaloacetate + H+ | cytosol | 4.1.1.31 | sgo:SGO_0760 | -
rxn01667_c: NTP:pyruvate O2-phosphotransferase | NTP + Pyruvate ⇌ NDP + Phosphoenolpyruvate + H+ | cytosol | 2.7.1.40 | sgo:SGO_1339 | -
rxn38132_c: (R)-S-Lactoylglutathione methylglyoxal-lyase (isomerizing) | (R)-S-Lactoylglutathione ⇌ 2-Oxopropanal + GSH | cytosol | 4.4.1.5 | sgo:SGO_1035 or bme:BMEI0164 or bbe:BBR47_42870 or pcv:BCS7_06330 or cba:CLB_1551 | -
rxn33079_c: Glyoxalase Ii | H2O + (R)-S-Lactoylglutathione ⇌ D-Lactate + GSH + H+ | cytosol | 3.1.2.6 | ccb:Clocel_2069 or vig:BKP57_00850 or erm:EYR00_07515 or phx:KGNDJEFE_00345 or sgo:SGO_1438 | -
rxn34258_c: Pyruvate Formate Lyase | CoA + Pyruvate ⇌ Acetyl-CoA + Formate | cytosol | 2.3.1.54 | sgo:SGO_0247 | -
rxn20655_c: Ppdk | ATP + Phosphate + Pyruvate → PPi + AMP + Phosphoenolpyruvate + 2 H+ | cytosol | 2.7.9.1 | sgo:SGO_0810 | -

Genes: soi:I872_01055, cac:CA_C0801, cac:CA_C0797, sgo:SGO_1035, bme:BMEI0164, bbe:BBR47_42870, pcv:BCS7_06330, cba:CLB_1551, sgo:SGO_0760, sgo:SGO_0247, sgo:SGO_1339, ccb:Clocel_2069, vig:BKP57_00850, erm:EYR00_07515, phx:KGNDJEFE_00345, sgo:SGO_1438, sgo:SGO_0522, sgo:SGO_0810